bin41.mdl (vicru93/Community-scale-metabolic-modelling-in-AD): Pentose and glucuronate interconversions
Organism: an organism or community that the file does not name
12 reactions and 17 genes.
The model file names no subsystems; reactions are grouped by the subsystem or pathway that their identifiers have in BiGG, VMH, KEGG or MetaCyc, so a group may be only a fragment of its pathway.

reaction | equation | compartment | EC | gene rule | PMID
rxn00211_c0: UDP-glucose:NAD+ 6-oxidoreductase | H2O + 2 NAD + UDP-glucose ⇌ 2 NADH + 3 H+ + UDPglucuronate | cytosol | 1.1.1.22 | bin41_SPAdes_re-assembly_contigs.fa_assembly.RAST.CDS.264_mRNA and bin41_SPAdes_re-assembly_contigs.fa_assembly.RAST.CDS.264 | -
rxn01114_c0: ATP:D-ribulose 5-phosphotransferase | ATP + D-Ribulose → ADP + H+ + D-Ribulose5-phosphate | cytosol | 2.7.1.47, 2.7.1.16 | bin41_SPAdes_re-assembly_contigs.fa_assembly.RAST.CDS.369_mRNA and bin41_SPAdes_re-assembly_contigs.fa_assembly.RAST.CDS.369 | -
rxn01292_c0: L-Arabinose aldose-ketose-isomerase | L-Arabinose ⇌ L-Ribulose | cytosol | 5.3.1.4 | bin41_SPAdes_re-assembly_contigs.fa_assembly.RAST.CDS.368 and bin41_SPAdes_re-assembly_contigs.fa_assembly.RAST.CDS.368_mRNA | -
rxn01763_c0: ATP:L-ribulose 5-phosphotransferase | ATP + L-Ribulose → ADP + H+ + L-ribulose-5-phosphate | cytosol | 2.7.1.16 | bin41_SPAdes_re-assembly_contigs.fa_assembly.RAST.CDS.369_mRNA and bin41_SPAdes_re-assembly_contigs.fa_assembly.RAST.CDS.369 | -
rxn04082_c0: L-ribulose-5-phosphate 4-epimerase | L-ribulose-5-phosphate ⇌ D-Xylulose5-phosphate | cytosol | 5.1.3.4 | bin41_SPAdes_re-assembly_contigs.fa_assembly.RAST.CDS.361_mRNA and bin41_SPAdes_re-assembly_contigs.fa_assembly.RAST.CDS.361 | -
rxn01044_c0: D-xylose aldose-ketose-isomerase | Xylose ⇌ D-Lyxulose | cytosol | 5.3.1.5 | bin41_SPAdes_re-assembly_contigs.fa_assembly.RAST.CDS.1987 | -
rxn01199_c0: ATP:D-xylulose 5-phosphotransferase | ATP + D-Lyxulose → ADP + H+ + D-Xylulose5-phosphate | cytosol | 2.7.1.17 | bin41_SPAdes_re-assembly_contigs.fa_assembly.RAST.CDS.1988_mRNA and bin41_SPAdes_re-assembly_contigs.fa_assembly.RAST.CDS.1988 | -
rxn01457_c0: D-Galacturonate aldose-ketose-isomerase | D-Galacturonate ⇌ D-Tagaturonate | cytosol | 5.3.1.12 | bin41_SPAdes_re-assembly_contigs.fa_assembly.RAST.CDS.1486 and bin41_SPAdes_re-assembly_contigs.fa_assembly.RAST.CDS.1486_mRNA | -
rxn15293_c0: D-Galacturonate aldose-ketose-isomerase | galacturonate ⇌ D-Tagaturonate | cytosol | 5.3.1.12 | bin41_SPAdes_re-assembly_contigs.fa_assembly.RAST.CDS.1486 and bin41_SPAdes_re-assembly_contigs.fa_assembly.RAST.CDS.1486_mRNA | -
rxn01775_c0: D-Mannonate:NAD+ 5-oxidoreductase | NAD + D-Mannonate ⇌ NADH + H+ + D-Fructuronate | cytosol | 1.1.1.57 | bin41_SPAdes_re-assembly_contigs.fa_assembly.RAST.CDS.1993 and bin41_SPAdes_re-assembly_contigs.fa_assembly.RAST.CDS.1993_mRNA | -
rxn01080_c0: D-glucuronate aldose-ketose-isomerase | Glucuronate ⇌ D-Fructuronate | cytosol | 5.3.1.12 | bin41_SPAdes_re-assembly_contigs.fa_assembly.RAST.CDS.1486 and bin41_SPAdes_re-assembly_contigs.fa_assembly.RAST.CDS.1486_mRNA | -
rxn03885_c0: D-mannonate hydro-lyase | D-Mannonate → H2O + 2-keto-3-deoxygluconate | cytosol | 4.2.1.8 | bin41_SPAdes_re-assembly_contigs.fa_assembly.RAST.CDS.1992 and bin41_SPAdes_re-assembly_contigs.fa_assembly.RAST.CDS.1992_mRNA | -